A KEGG organism pathway
Organism: Bacillus sp. YP1 (Prokaryotes > Bacteria > Bacilli > Bacillus)
The steps and any description are KEGG's general ones. This genome's genes are matched to them by orthology.

## Reactions
  Benzoyl phosphate => Benzoate. Benzoyl phosphate + H2O <=> Benzoate + Orthophosphate (R01421, EC 3.6.1.7). Catalysed by acylphosphatase: QF06_02715.
  Phenol => 4-Hydroxybenzoate. 4-Hydroxybenzoate <=> Phenol + CO2 (R01238, EC 4.1.1.61). Catalysed by vanillate/4-hydroxybenzoate decarboxylase subunit C: QF06_00775.

The pathway described above: Aminobenzoate degradation - Bacillus sp. YP1
KEGG pathway bacy00627
Class: Metabolism > Xenobiotics biodegradation and metabolism
